Pyruvate metabolism in Paenibacillus larvae subsp. larvae DSM 25430
Subsystem of KBase model GCF_000511405.1, a genome-scale metabolic model of Paenibacillus larvae subsp. larvae DSM 25430. It holds 6 reactions and 7 genes.
The model file names no subsystems; reactions are grouped by the subsystem or pathway that their identifiers have in BiGG, VMH, KEGG or MetaCyc, so a group may be only a fragment of its pathway.

1. phosphate:oxaloacetate carboxy-lyase (adding phosphate;phosphoenolpyruvate-forming), EC 4.1.1.31
   Phosphate + Oxaloacetate + H+ <=> H2O + CO2 + Phosphoenolpyruvate  (cytosol)
   Genes: ERIC2_RS18050

2. ATP:pyruvate,phosphate phosphotransferase, EC 2.7.9.1
   ATP + Phosphate + Pyruvate <=> PPi + AMP + Phosphoenolpyruvate + 2 H+  (cytosol)
   Genes: ERIC2_RS09360

3. (S)-Lactate:ferricytochrome-c 2-oxidoreductase, EC 1.1.2.3
   2 Cytochrome c3+ + L-Lactate <=> Pyruvate + 2 H+ + 2 Cytochrome c2+  (cytosol)
   Genes: ERIC2_RS13855

4. Acetyl-CoA:formate C-acetyltransferase, EC 2.3.1.54
   Acetyl-CoA + Formate <=> CoA + Pyruvate  (cytosol)
   Genes: ERIC2_RS12105 or ERIC2_RS12100

5. acetyl-CoA:glyoxylate C-acetyltransferase (thioester-hydrolysing, carboxymethyl-forming), EC 2.3.3.9, 4.1.3.2
   H2O + Acetyl-CoA + Glyoxalate => CoA + H+ + L-Malate  (cytosol)
   Genes: ERIC2_RS13105

6. (S)-Malate:NADP+ oxidoreductase(oxaloacetate-decarboxylating), EC 1.1.1.40
   NADP + L-Malate => NADPH + CO2 + Pyruvate  (cytosol)
   Genes: ERIC2_RS14020